# D-Amino acid metabolism - Listeria monocytogenes WSLC1042 (serotype 4b)
KEGG pathway lmox00470
Organism: Listeria monocytogenes WSLC1042 (serotype 4b) (Prokaryotes > Bacteria > Bacilli > Listeria)
The steps and any description are KEGG's general ones. This genome's genes are matched to them by orthology.
Class: Metabolism > Metabolism of other amino acids

[Reactions]
D-Ornithine <=> 5-Amino-2-oxopentanoic acid. D-Ornithine + 2-Oxo acid <=> 5-Amino-2-oxopentanoic acid + D-Amino acid (R02459, EC 2.6.1.21). Catalysed by D-alanine transaminase: AX24_05640.
D-Arginine <=> 5-Guanidino-2-oxopentanoate. D-Arginine + 2-Oxo acid <=> 5-Guanidino-2-oxopentanoate + D-Amino acid (R02924, EC 2.6.1.21). Catalysed by D-alanine transaminase: AX24_05640.
L-Alanine <=> D-Alanine (R00401, EC 5.1.1.1). Catalysed by alanine racemase: AX24_01775.
D-Alanine <=> Pyruvate. D-Alanine + 2-Oxoglutarate <=> Pyruvate + D-Glutamate (R01148, EC 2.6.1.21). Catalysed by D-alanine transaminase: AX24_05640.
D-Alanine => D-Alanyl-D-alanine. ATP + 2 D-Alanine <=> ADP + Orthophosphate + D-Alanyl-D-alanine (R01150, EC 6.3.2.4). Catalysed by D-alanine-D-alanine ligase: ddl (AX24_01610).
D-Alanine <=> Pyruvate. D-Amino acid + Pyruvate <=> 2-Oxo acid + D-Alanine (R01344, EC 2.6.1.21). Catalysed by D-alanine transaminase: AX24_05640.
D-Alanine => O-D-Alanyl-poly(ribitol phosphate). ATP + D-Alanine + Poly(ribitol phosphate) <=> AMP + Diphosphate + O-D-Alanyl-poly(ribitol phosphate) (R02718, EC 6.1.1.13). Catalysed by D-alanine--poly(phosphoribitol) ligase subunit 1: AX24_02250; D-alanine--poly(phosphoribitol) ligase subunit 2: AX24_02240.
D-Glutamine => D-Glutamate. D-Glutamine + H2O <=> D-Glutamate + Ammonia (R01579, EC 3.5.1.2). Catalysed by phosphoribosylformylglycinamidine synthase subunit PurQ / glutaminase: AX24_06580.
D-Glutamate => UDP-N-acetylmuramoyl-L-alanyl-D-glutamate. ATP + UDP-N-acetylmuramoyl-L-alanine + D-Glutamate <=> ADP + Orthophosphate + UDP-N-acetylmuramoyl-L-alanyl-D-glutamate (R02783, EC 6.3.2.9). Catalysed by UDP-N-acetylmuramoylalanine--D-glutamate ligase: murD (AX24_07995).
L-Glutamate <=> D-Glutamate (R00260, EC 5.1.1.3). Catalysed by glutamate racemase: AX24_03575.
D-Phenylalanine <=> Phenylpyruvate. D-Phenylalanine + 2-Oxoglutarate <=> Phenylpyruvate + D-Glutamate (R01582, EC 2.6.1.21). Catalysed by D-alanine transaminase: AX24_05640.
LL-2,6-Diaminoheptanedioate <=> meso-2,6-Diaminoheptanedioate (R02735, EC 5.1.1.7). Catalysed by diaminopimelate epimerase: AX24_07865.
meso-2,6-Diaminoheptanedioate => L-Lysine. meso-2,6-Diaminoheptanedioate <=> L-Lysine + CO2 (R00451, EC 4.1.1.20). Catalysed by diaminopimelate decarboxylase: AX24_07545.
D-Lysine => 6-Amino-2-oxohexanoate. D-Lysine + 2-Oxo acid <=> 6-Amino-2-oxohexanoate + D-Amino acid (R02851, EC 2.6.1.21). Catalysed by D-alanine transaminase: AX24_05640.
